A KEGG organism pathway
Organism: Methanosarcina sp. MTP4 (Prokaryotes > Archaea > Methanobacteriota > Methanosarcina)
Projected from a reference pathway through KEGG orthologs, so not all of it need apply to this organism.

## Reaction sequence 1 (genes listed for only part of it)
1. 3-Methyl-2-oxobutanoic acid => 2-Dehydropantoate. Reaction R01226. No gene is listed for this step.
2. 2-Dehydropantoate <=> (R)-Pantoate. (R)-Pantoate + NADP+ <=> 2-Dehydropantoate + NADPH + H+ (R02472, EC 1.1.1.169). Catalysed by 2-dehydropantoate 2-reductase: MSMTP_1126.
3. (R)-Pantoate => (R)-4-Phosphopantoate. ATP + (R)-Pantoate <=> ADP + (R)-4-Phosphopantoate (R09378, EC 2.7.1.169). Catalysed by pantoate kinase: MSMTP_0819.
4. (R)-4-Phosphopantoate => D-4'-Phosphopantothenate. ATP + (R)-4-Phosphopantoate + beta-Alanine <=> AMP + Diphosphate + D-4'-Phosphopantothenate (R09379, EC 6.3.2.36). Catalysed by 4-phosphopantoate---beta-alanine ligase: MSMTP_0821.
5. D-4'-Phosphopantothenate => (R)-4'-Phosphopantothenoyl-L-cysteine. CTP + D-4'-Phosphopantothenate + L-Cysteine <=> CMP + Diphosphate + (R)-4'-Phosphopantothenoyl-L-cysteine (R04231, EC 6.3.2.5). Catalysed by phosphopantothenoylcysteine decarboxylase / phosphopantothenate---cysteine ligase: MSMTP_0818.
6. (R)-4'-Phosphopantothenoyl-L-cysteine => Pantetheine 4'-phosphate. (R)-4'-Phosphopantothenoyl-L-cysteine <=> Pantetheine 4'-phosphate + CO2 (R03269, EC 4.1.1.36). Catalysed by phosphopantothenoylcysteine decarboxylase / phosphopantothenate---cysteine ligase: MSMTP_0818.
7. Pantetheine 4'-phosphate <=> Dephospho-CoA. ATP + Pantetheine 4'-phosphate <=> Diphosphate + Dephospho-CoA (R03035, EC 2.7.7.3). Catalysed by pantetheine-phosphate adenylyltransferase: MSMTP_2372.
8. Dephospho-CoA => CoA. GTP + Dephospho-CoA <=> GDP + CoA (R12608, EC 2.7.1.237). Catalysed by GTP-dependent dephospho-CoA kinase: MSMTP_0914.

## Further reactions
L-Valine <=> 3-Methyl-2-oxobutanoic acid. L-Valine + 2-Oxoglutarate <=> 3-Methyl-2-oxobutanoic acid + L-Glutamate (R01214, EC 2.6.1.42). Catalysed by branched-chain amino acid aminotransferase: MSMTP_0288.
L-Aspartate => beta-Alanine. L-Aspartate <=> beta-Alanine + CO2 (R00489, EC 4.1.1.11). Catalysed by tyrosine decarboxylase / aspartate 1-decarboxylase: MSMTP_3249.
CoA + Apo-[acyl-carrier protein] => Acyl-carrier protein + Adenosine 3',5'-bisphosphate. CoA + Apo-[acyl-carrier protein] <=> Adenosine 3',5'-bisphosphate + Acyl-carrier protein (R01625, EC 2.7.8.-). Catalysed by 4'-phosphopantetheinyl transferase: MSMTP_0758.
Pyruvate => (S)-2-Acetolactate. (S)-2-Acetolactate + CO2 <=> 2 Pyruvate (R00226, EC 2.2.1.6). Catalysed by acetolactate synthase I/II/III large subunit: MSMTP_2148, MSMTP_0707, MSMTP_1567; acetolactate synthase I/III small subunit: MSMTP_0708.
(S)-2-Acetolactate => (R)-2,3-Dihydroxy-3-methylbutanoate. (R)-2,3-Dihydroxy-3-methylbutanoate + NADP+ <=> (S)-2-Acetolactate + NADPH + H+ (R04439, EC 1.1.1.86). Catalysed by ketol-acid reductoisomerase: MSMTP_0709.
(R)-2,3-Dihydroxy-3-methylbutanoate => 3-Methyl-2-oxobutanoic acid. (R)-2,3-Dihydroxy-3-methylbutanoate <=> 3-Methyl-2-oxobutanoic acid + H2O (R04441, EC 4.2.1.9). Catalysed by dihydroxy-acid dehydratase: MSMTP_1075.

This pathway is Pantothenate and CoA biosynthesis - Methanosarcina sp. MTP4.
KEGG pathway metm00770
Class: Metabolism > Metabolism of cofactors and vitamins

## Modules complete in this genome
Valine/isoleucine biosynthesis, pyruvate => valine / 2-oxobutanoate => isoleucine (M00019)
